A KEGG organism pathway
Organism: Lactobacillus amylovorus GRL1118 (Prokaryotes > Bacteria > Bacilli > Lactobacillus)
Genes are placed on KEGG's reference pathway by orthology. The organism may not use every step.

[Reactions]
- Acetyl-CoA <=> Acetoacetyl-CoA. 2 Acetyl-CoA <=> CoA + Acetoacetyl-CoA (R00238, EC 2.3.1.9). Catalysed by acetyl-CoA C-acetyltransferase: LAB52_03095.
- Acetoacetyl-CoA + Acetyl-CoA => (S)-3-Hydroxy-3-methylglutaryl-CoA. (S)-3-Hydroxy-3-methylglutaryl-CoA + CoA <=> Acetyl-CoA + H2O + Acetoacetyl-CoA (R01978, EC 2.3.3.10). Catalysed by hydroxymethylglutaryl-CoA synthase: LAB52_03105.
- Succinate semialdehyde => Succinate. Succinate semialdehyde + NAD+ + H2O <=> Succinate + NADH + H+ (R00713, EC 1.2.1.16). Catalysed by succinate-semialdehyde dehydrogenase / glutarate-semialdehyde dehydrogenase: LAB52_08175.
- Succinate semialdehyde => Succinate. Succinate semialdehyde + NADP+ + H2O <=> Succinate + NADPH + H+ (R00714, EC 1.2.1.16, 1.2.1.79). Catalysed by succinate-semialdehyde dehydrogenase / glutarate-semialdehyde dehydrogenase: LAB52_08175.
- Butanal => Butanoyl-CoA. Butanal + CoA + NAD+ <=> Butanoyl-CoA + NADH + H+ (R01172, EC 1.2.1.10). Catalysed by acetaldehyde dehydrogenase / alcohol dehydrogenase: LAB52_02255.

Name of this pathway: Butanoate metabolism - Lactobacillus amylovorus GRL1118
KEGG pathway lay00650
Class: Metabolism > Carbohydrate metabolism
